AGORA2 Klebsiella oxytoca 10 5248: Tetrahydrobiopterin metabolism
Organism: Klebsiella oxytoca 10 5248
3 reactions and 2 genes.
Reactions are grouped by the subsystem they have in other AGORA2 strains.

- 6,7-dihydrobiopterin + H+ + NADH → NAD+ + 5,6,7,8-tetrahydrobiopterin in the cytoplasm. 6, 7-Dihydropteridine Reductase (EC 1.5.1.34), encoded by HMPREF9692_RS16790.
- GTP + H2O → 7,8-dihydroneopterin 3-triphosphate(4-) + Formate + H+ in the cytoplasm. GTP Cyclohydrolase I (EC 3.5.4.16), encoded by 883123.3.2831_1.peg.
- 6,7-dihydrobiopterin + H+ + NADPH → NADP+ + 5,6,7,8-tetrahydrobiopterin in the cytoplasm. NADPH:6, 7-Dihydropteridine Oxidoreductase Ec:1.5.1.34, encoded by HMPREF9692_RS16790.